Pathway: 2-Oxocarboxylic acid metabolism - Arabidopsis thaliana (thale cress)
KEGG pathway ath01210
Organism: Arabidopsis thaliana (thale cress) (Eukaryotes > Plants > Eudicots > Mustard family)
Class: Pathway map

2-Oxocarboxylic acids, also called 2-oxo acids and alpha-keto acids, are the most elementary set of metabolites that includes pyruvate (2-oxopropanoate), 2-oxobutanoate, oxaloacetate (2-oxosuccinate) and 2-oxoglutarate. This diagram illustrates the architecture of chain extension and modification reaction modules for 2-oxocarboxylic acids. The chain extension module RM001 is a tricarboxylic pathway where acetyl-CoA derived carbon is used to extend the chain length by one. The chain modification modules RM002 (including RM032) and RM033, together with a reductive amination step (RC00006 or RC00036), generate basic and branched-chain amino acids, respectively. The modification module RM030 is used in the biosynthesis of glucosinolates, a class of plant secondary metabolites, for conversion to oxime followed by addition of thio-glucose moiety. Furthermore, the chain extension from 2-oxoadipate to 2-oxosuberate is followed by coenzyme B biosynthesis in methonogenic archaea.

Valine/isoleucine biosynthesis, pyruvate => valine / 2-oxobutanoate => isoleucine (module M00019, complete in this genome):
(1) Pyruvate => (S)-2-Acetolactate. (S)-2-Acetolactate + CO2 <=> 2 Pyruvate (R00226, EC 2.2.1.6). Catalysed by acetolactate synthase I/II/III large subunit: CSR1 (AT3G48560); acetolactate synthase I/III small subunit: AT2G31810, VAT1 (AT5G16290).
(2) (S)-2-Acetolactate <=> 3-Hydroxy-3-methyl-2-oxobutanoic acid (R05071, EC 1.1.1.86). Catalysed by ketol-acid reductoisomerase: AT3G58610.
(3) 3-Hydroxy-3-methyl-2-oxobutanoic acid => (R)-2,3-Dihydroxy-3-methylbutanoate. (R)-2,3-Dihydroxy-3-methylbutanoate + NADP+ <=> 3-Hydroxy-3-methyl-2-oxobutanoic acid + NADPH + H+ (R04440, EC 1.1.1.86). Catalysed by ketol-acid reductoisomerase: AT3G58610.
- Alternative to steps 2-3: (S)-2-Acetolactate => (R)-2,3-Dihydroxy-3-methylbutanoate. (R)-2,3-Dihydroxy-3-methylbutanoate + NADP+ <=> (S)-2-Acetolactate + NADPH + H+ (R04439, EC 1.1.1.86). Catalysed by ketol-acid reductoisomerase: AT3G58610.
(4) (R)-2,3-Dihydroxy-3-methylbutanoate => 3-Methyl-2-oxobutanoic acid. (R)-2,3-Dihydroxy-3-methylbutanoate <=> 3-Methyl-2-oxobutanoic acid + H2O (R04441, EC 4.2.1.9). Catalysed by dihydroxy-acid dehydratase: AT3G23940.
(5) 3-Methyl-2-oxobutanoic acid <=> L-Valine. L-Valine + 2-Oxoglutarate <=> 3-Methyl-2-oxobutanoic acid + L-Glutamate (R01214, EC 2.6.1.42). Catalysed by branched-chain amino acid aminotransferase: BCAT-1 (AT1G10060), BCAT-2 (AT1G10070), BCAT7 (AT1G50090), AT1G50110, BCAT3 (AT3G49680), ATBCAT-5 (AT5G65780).
(6) New starting compound: 2-Oxobutanoate => (S)-2-Aceto-2-hydroxybutanoate. Pyruvate + 2-Oxobutanoate <=> (S)-2-Aceto-2-hydroxybutanoate + CO2 (R08648, EC 2.2.1.6). Catalysed by acetolactate synthase I/II/III large subunit: CSR1; acetolactate synthase I/III small subunit: AT2G31810, VAT1.
(7) (S)-2-Aceto-2-hydroxybutanoate <=> (R)-3-Hydroxy-3-methyl-2-oxopentanoate (R05069, EC 1.1.1.86). Catalysed by ketol-acid reductoisomerase: AT3G58610.
(8) (R)-3-Hydroxy-3-methyl-2-oxopentanoate => (R)-2,3-Dihydroxy-3-methylpentanoate. (R)-2,3-Dihydroxy-3-methylpentanoate + NADP+ <=> (R)-3-Hydroxy-3-methyl-2-oxopentanoate + NADPH + H+ (R05068, EC 1.1.1.86). Catalysed by ketol-acid reductoisomerase: AT3G58610.
(9) (R)-2,3-Dihydroxy-3-methylpentanoate => (S)-3-Methyl-2-oxopentanoic acid. (R)-2,3-Dihydroxy-3-methylpentanoate <=> (S)-3-Methyl-2-oxopentanoic acid + H2O (R05070, EC 4.2.1.9). Catalysed by dihydroxy-acid dehydratase: AT3G23940.
(10) (S)-3-Methyl-2-oxopentanoic acid <=> L-Isoleucine. L-Isoleucine + 2-Oxoglutarate <=> (S)-3-Methyl-2-oxopentanoic acid + L-Glutamate (R02199, EC 2.6.1.42). Catalysed by branched-chain amino acid aminotransferase: BCAT-1, BCAT-2, BCAT7, AT1G50110, BCAT3, ATBCAT-5.

Citrate cycle, first carbon oxidation, oxaloacetate => 2-oxoglutarate (module M00010, complete in this genome):
(1) Oxaloacetate + Acetyl-CoA => Citrate. Citrate + CoA <=> Acetyl-CoA + H2O + Oxaloacetate (R00351, EC 2.3.3.1). Catalysed by citrate synthase: CSY3 (AT2G42790), ATCS (AT2G44350), CSY1 (AT3G58740), CSY2 (AT3G58750), CSY5 (AT3G60100).
(2) Citrate => Isocitrate. Citrate <=> cis-Aconitate + H2O (R01325, EC 4.2.1.3). Catalysed by aconitate hydratase: ACO3 (AT2G05710), ACO2 (AT4G26970), ACO1 (AT4G35830). Then: Isocitrate <=> cis-Aconitate + H2O (R01900, EC 4.2.1.3). Catalysed by aconitate hydratase: ACO3, ACO2, ACO1. Alternatively: Citrate <=> Isocitrate (R01324, EC 4.2.1.3). Catalysed by aconitate hydratase: ACO3, ACO2, ACO1.
(3) Isocitrate => 2-Oxoglutarate. Isocitrate + NADP+ <=> Oxalosuccinate + NADPH + H+ (R01899, EC 1.1.1.42). Catalysed by isocitrate dehydrogenase: ICDH (AT1G54340), cICDH (AT1G65930), AT5G14590. Then: Oxalosuccinate <=> 2-Oxoglutarate + CO2 (R00268, EC 1.1.1.42). Catalysed by isocitrate dehydrogenase: ICDH, cICDH, AT5G14590. Alternatively: Isocitrate + NADP+ <=> 2-Oxoglutarate + CO2 + NADPH + H+ (R00267, EC 1.1.1.42). Catalysed by isocitrate dehydrogenase: ICDH, cICDH, AT5G14590. Alternatively: Isocitrate + NAD+ <=> 2-Oxoglutarate + CO2 + NADH + H+ (R00709, EC 1.1.1.41). Catalysed by isocitrate dehydrogenase (NAD+): IDH-IV (AT1G32480), IDH2 (AT2G17130), IDH-VI (AT3G09810), IDH1 (AT4G35260), IDH-III (AT4G35650), IDH-V (AT5G03290).

Ornithine biosynthesis, glutamate => ornithine (module M00028, complete in this genome):
(1) L-Glutamate => N-Acetyl-L-glutamate. Acetyl-CoA + L-Glutamate <=> CoA + N-Acetyl-L-glutamate (R00259, EC 2.3.1.1). Catalysed by glutamate N-acetyltransferase / amino-acid N-acetyltransferase: AT2G37500; amino-acid N-acetyltransferase: NAGS1 (AT2G22910), NAGS2 (AT4G37670).
(2) N-Acetyl-L-glutamate => N-Acetyl-L-glutamate 5-phosphate. ATP + N-Acetyl-L-glutamate <=> ADP + N-Acetyl-L-glutamate 5-phosphate (R02649, EC 2.7.2.8). Catalysed by acetylglutamate kinase: NAGK (AT3G57560).
(3) N-Acetyl-L-glutamate 5-phosphate => N-Acetyl-L-glutamate 5-semialdehyde. N-Acetyl-L-glutamate 5-semialdehyde + Orthophosphate + NADP+ <=> N-Acetyl-L-glutamate 5-phosphate + NADPH + H+ (R03443, EC 1.2.1.38). Catalysed by N-acetyl-gamma-glutamyl-phosphate reductase: AT2G19940.
(4) N-Acetyl-L-glutamate 5-semialdehyde => N-Acetylornithine. N-Acetylornithine + 2-Oxoglutarate <=> N-Acetyl-L-glutamate 5-semialdehyde + L-Glutamate (R02283, EC 2.6.1.11). Catalysed by acetylornithine aminotransferase: WIN1 (AT1G80600).
(5) N-Acetylornithine => L-Ornithine. N-Acetylornithine + H2O <=> Acetate + L-Ornithine (R00669, EC 3.5.1.14, 3.5.1.16). Catalysed by acetylornithine deacetylase: AT4G17830; aminoacylase: AT1G44180, AT1G44820, AQI (AT4G38220). Alternatively: N-Acetylornithine + L-Glutamate <=> L-Ornithine + N-Acetyl-L-glutamate (R02282, EC 2.3.1.35). Catalysed by glutamate N-acetyltransferase / amino-acid N-acetyltransferase: AT2G37500.

Leucine biosynthesis, 2-oxoisovalerate => 2-oxoisocaproate (module M00432, complete in this genome):
(1) 3-Methyl-2-oxobutanoic acid + Acetyl-CoA => alpha-Isopropylmalate. alpha-Isopropylmalate + CoA <=> Acetyl-CoA + 3-Methyl-2-oxobutanoic acid + H2O (R01213, EC 2.3.3.13). Catalysed by 2-isopropylmalate synthase: MAML-4 (AT1G18500), IMS1 (AT1G74040).
(2) alpha-Isopropylmalate => (2R,3S)-3-Isopropylmalate. alpha-Isopropylmalate <=> 2-Isopropylmaleate + H2O (R03968, EC 4.2.1.33). Catalysed by 3-isopropylmalate/(R)-2-methylmalate dehydratase large subunit: IIL1 (AT4G13430); 3-isopropylmalate/(R)-2-methylmalate dehydratase small subunit: AT2G43090; 3-isopropylmalate/methylthioalkylmalate dehydratase small subunit: IPMI2 (AT2G43100), IPMI1 (AT3G58990). Then: (2R,3S)-3-Isopropylmalate <=> 2-Isopropylmaleate + H2O (R04001, EC 4.2.1.33). Catalysed by 3-isopropylmalate/(R)-2-methylmalate dehydratase large subunit: IIL1; 3-isopropylmalate/(R)-2-methylmalate dehydratase small subunit: AT2G43090; 3-isopropylmalate/methylthioalkylmalate dehydratase small subunit: IPMI2, IPMI1.
(3) (2R,3S)-3-Isopropylmalate => 4-Methyl-2-oxopentanoate. (2R,3S)-3-Isopropylmalate + NAD+ <=> (2S)-2-Isopropyl-3-oxosuccinate + NADH + H+ (R04426, EC 1.1.1.85). Catalysed by 3-isopropylmalate dehydrogenase: IMD3 (AT1G31180), IMD2 (AT1G80560); 3-isopropylmalate/methylthioalkylmalate dehydrogenase: IMD1 (AT5G14200). Then: 4-Methyl-2-oxopentanoate + CO2 <=> (2S)-2-Isopropyl-3-oxosuccinate (R01652). Non-enzymatic.

Glucosinolate biosynthesis, tryptophan => glucobrassicin (module M00370, complete in this genome):
(1) L-Tryptophan => Indole-3-acetaldehyde oxime. L-Tryptophan + 2 [Reduced NADPH---hemoprotein reductase] + 2 Oxygen <=> Indole-3-acetaldehyde oxime + 2 [Oxidized NADPH---hemoprotein reductase] + CO2 + 3 H2O (R08160, EC 1.14.14.156). Catalysed by tryptophan N-monooxygenase: CYP79B2 (AT4G39950); tryptophan N-monooxygenase: CYP79B3 (AT2G22330).
(2) Indole-3-acetaldehyde oxime => S-[(E)-N-Hydroxy(indol-3-yl)acetimidoyl]-L-glutathione. Reaction R11734. No gene is listed for this step.
(3) S-[(E)-N-Hydroxy(indol-3-yl)acetimidoyl]-L-glutathione => (E)-1-(L-Cysteinylglycine-S-yl)-N-hydroxy-2-(1H-indol-3-yl)ethane-1-imine. S-[(E)-N-Hydroxy(indol-3-yl)acetimidoyl]-L-glutathione + H2O <=> (E)-1-(L-Cysteinylglycine-S-yl)-N-hydroxy-2-(1H-indol-3-yl)ethane-1-imine + L-Glutamate (R11793, EC 3.4.19.16). Catalysed by glucosinolate gamma-glutamyl hydrolase: AT2G23960, AT2G23970, GGP1 (AT4G30530), AT4G30540, GGP3 (AT4G30550).
(4) (E)-1-(L-Cysteinylglycine-S-yl)-N-hydroxy-2-(1H-indol-3-yl)ethane-1-imine => Indolylmethylthiohydroximate. Reaction R13766. No gene is listed for this step.
(5) Indolylmethylthiohydroximate => Indolylmethyl-desulfoglucosinolate. Indolylmethylthiohydroximate + UDP-glucose <=> Indolylmethyl-desulfoglucosinolate + UDP (R08164, EC 2.4.1.195). Catalysed by N-hydroxythioamide S-beta-glucosyltransferase: UGT74B1 (AT1G24100).
(6) Indolylmethyl-desulfoglucosinolate => Glucobrassicin. Indolylmethyl-desulfoglucosinolate + 3'-Phosphoadenylyl sulfate <=> Glucobrassicin + Adenosine 3',5'-bisphosphate (R08167, EC 2.8.2.24). Catalysed by aromatic desulfoglucosinolate sulfotransferase: SOT16 (AT1G74100).

Isoleucine biosynthesis, pyruvate => 2-oxobutanoate (module M00535, partly present):
(1) Pyruvate => (R)-2-Methylmalate. Reaction R07399. No gene is listed for this step.
(2) (R)-2-Methylmalate => 2-Methylmaleate. (R)-2-Methylmalate <=> 2-Methylmaleate + H2O (R03896, EC 4.2.1.35). Catalysed by 3-isopropylmalate/(R)-2-methylmalate dehydratase large subunit: IIL1; 3-isopropylmalate/(R)-2-methylmalate dehydratase small subunit: AT2G43090.
(3) 2-Methylmaleate => D-erythro-3-Methylmalate. 2-Methylmaleate + H2O <=> D-erythro-3-Methylmalate (R03898, EC 4.2.1.35). Catalysed by 3-isopropylmalate/(R)-2-methylmalate dehydratase large subunit: IIL1; 3-isopropylmalate/(R)-2-methylmalate dehydratase small subunit: AT2G43090.
(4) D-erythro-3-Methylmalate => 2-Oxobutanoate. 2-Oxobutanoate + CO2 + NADH + H+ <=> D-erythro-3-Methylmalate + NAD+ (R00994, EC 1.1.1.85). Catalysed by 3-isopropylmalate dehydrogenase: IMD3, IMD2.

Further reactions:
- L-Aspartate => 4-Phospho-L-aspartate. ATP + L-Aspartate <=> ADP + 4-Phospho-L-aspartate (R00480, EC 2.7.2.4). Catalysed by aspartate kinase: AK3 (AT3G02020), AK-LYS1 (AT5G13280), CARAB-AK-LYS (AT5G14060).
- 4-Phospho-L-aspartate => L-Aspartate 4-semialdehyde. L-Aspartate 4-semialdehyde + Orthophosphate + NADP+ <=> 4-Phospho-L-aspartate + NADPH + H+ (R02291, EC 1.2.1.11). Catalysed by aspartate-semialdehyde dehydrogenase: AT1G14810.
- 2-Oxoglutarate <=> L-Glutamate. L-Alanine + 2-Oxoglutarate <=> Pyruvate + L-Glutamate (R00258, EC 2.6.1.2). Catalysed by alanine transaminase: AlaAT1 (AT1G17290), ALAAT2 (AT1G72330); glutamate--glyoxylate aminotransferase: GGT1 (AT1G23310), AOAT2 (AT1G70580).
- Links 2-Oxoglutarate + L-Phenylalanine and L-Glutamate + Phenylpyruvate. L-Phenylalanine + 2-Oxoglutarate <=> Phenylpyruvate + L-Glutamate (R00694, EC 2.6.1.1). Catalysed by aspartate aminotransferase, chloroplastic: ASP5 (AT4G31990); aspartate aminotransferase, cytoplasmic: ASP4 (AT1G62800), ASP3 (AT5G11520), ASP2 (AT5G19550); aspartate aminotransferase, mitochondrial: ASP1 (AT2G30970).
- Links 2-Oxoglutarate + L-Tyrosine and L-Glutamate + 3-(4-Hydroxyphenyl)pyruvate. L-Tyrosine + 2-Oxoglutarate <=> 3-(4-Hydroxyphenyl)pyruvate + L-Glutamate (R00734, EC 2.6.1.1). Catalysed by aspartate aminotransferase, chloroplastic: ASP5; aspartate aminotransferase, cytoplasmic: ASP4, ASP3, ASP2; aspartate aminotransferase, mitochondrial: ASP1.
- 2-Oxoglutarate => Succinyl-CoA. 2-Oxoglutarate + CoA + NAD+ <=> Succinyl-CoA + CO2 + NADH + H+ (R08549, EC 1.2.1.105). Catalysed by 2-oxoglutarate dehydrogenase E1 component: AT3G55410, AT5G65750; dihydrolipoyl dehydrogenase: mtLPD1 (AT1G48030), LPD1 (AT3G16950), mtLPD2 (AT3G17240), AT4G16155; 2-oxoglutarate dehydrogenase E2 component (dihydrolipoamide succinyltransferase): AT4G26910, AT5G55070.
- 2-Oxoadipate => Glutaryl-CoA. 2-Oxoadipate + CoA + NAD+ <=> Glutaryl-CoA + CO2 + NADH + H+ (R01933, EC 1.2.1.-). Catalysed by dihydrolipoyl dehydrogenase: mtLPD1, LPD1, mtLPD2, AT4G16155; 2-oxoglutarate dehydrogenase E2 component (dihydrolipoamide succinyltransferase): AT4G26910, AT5G55070.
- Pyruvate => Acetyl-CoA. Pyruvate + CoA + NAD+ <=> Acetyl-CoA + CO2 + NADH + H+ (R00209, EC 1.2.1.104). Catalysed by pyruvate dehydrogenase E1 component subunit alpha: PDH-E1_ALPHA (AT1G01090), IAR4 (AT1G24180), E1_ALPHA (AT1G59900); pyruvate dehydrogenase E1 component subunit beta: PDH-E1_BETA (AT1G30120), AT2G34590, MAB1 (AT5G50850); dihydrolipoyl dehydrogenase: mtLPD1, LPD1, mtLPD2, AT4G16155; pyruvate dehydrogenase E2 component (dihydrolipoyllysine-residue acetyltransferase): EMB3003 (AT1G34430), AT1G54220, AT3G13930, LTA2 (AT3G25860), LTA3 (AT3G52200).
- 3-Methyl-2-oxobutanoic acid => 2-Methylpropanoyl-CoA. 3-Methyl-2-oxobutanoic acid + CoA + NAD+ <=> 2-Methylpropanoyl-CoA + CO2 + NADH + H+ (R01210, EC 1.2.1.25). Catalysed by 2-oxoisovalerate dehydrogenase E1 component subunit alpha: AT1G21400, AT5G09300, AT5G34780; 2-oxoisovalerate dehydrogenase E1 component subunit beta: BCDH_BETA1 (AT1G55510), DIN4 (AT3G13450); dihydrolipoyl dehydrogenase: mtLPD1, LPD1, mtLPD2, AT4G16155; 2-oxoisovalerate dehydrogenase E2 component (dihydrolipoyl transacylase): BCE2 (AT3G06850).
- 2-Oxobutanoate <=> (S)-2-Aminobutanoate. (S)-2-Aminobutanoate + 2-Oxoglutarate <=> 2-Oxobutanoate + L-Glutamate (R10991, EC 2.6.1.42). Catalysed by branched-chain amino acid aminotransferase: BCAT-1, BCAT-2, BCAT7, AT1G50110, BCAT3, ATBCAT-5.
- 2-Oxobutanoate <=> (S)-2-Aminobutanoate. L-Alanine + 2-Oxobutanoate <=> Pyruvate + (S)-2-Aminobutanoate (R10992, EC 2.6.1.44). Catalysed by alanine-glyoxylate transaminase / (R)-3-amino-2-methylpropionate-pyruvate transaminase: AGT3 (AT2G38400), PYD4 (AT3G08860), AGT2 (AT4G39660).
- (S)-3-Methyl-2-oxopentanoic acid => (S)-2-Methylbutanoyl-CoA. (S)-3-Methyl-2-oxopentanoic acid + CoA + NAD+ <=> (S)-2-Methylbutanoyl-CoA + CO2 + NADH + H+ (R03171, EC 1.2.1.25). Catalysed by 2-oxoisovalerate dehydrogenase E1 component subunit alpha: AT1G21400, AT5G09300, AT5G34780; 2-oxoisovalerate dehydrogenase E1 component subunit beta: BCDH_BETA1, DIN4; dihydrolipoyl dehydrogenase: mtLPD1, LPD1, mtLPD2, AT4G16155; 2-oxoisovalerate dehydrogenase E2 component (dihydrolipoyl transacylase): BCE2.
- Oxaloacetate <=> L-Aspartate. L-Aspartate + 2-Oxoglutarate <=> Oxaloacetate + L-Glutamate (R00355, EC 2.6.1.1). Catalysed by aspartate aminotransferase, chloroplastic: ASP5; aspartate aminotransferase, cytoplasmic: ASP4, ASP3, ASP2; aspartate aminotransferase, mitochondrial: ASP1.
- alpha-Isopropylmalate => (2R,3S)-3-Isopropylmalate. (2R,3S)-3-Isopropylmalate <=> alpha-Isopropylmalate (R10170, EC 4.2.1.33). Catalysed by 3-isopropylmalate/(R)-2-methylmalate dehydratase large subunit: IIL1; 3-isopropylmalate/(R)-2-methylmalate dehydratase small subunit: AT2G43090; 3-isopropylmalate/methylthioalkylmalate dehydratase small subunit: IPMI2, IPMI1.
- (2R,3S)-3-Isopropylmalate => 4-Methyl-2-oxopentanoate. (2R,3S)-3-Isopropylmalate + NAD+ <=> 4-Methyl-2-oxopentanoate + CO2 + NADH + H+ (R10052, EC 1.1.1.85). Catalysed by 3-isopropylmalate dehydrogenase: IMD3, IMD2; 3-isopropylmalate/methylthioalkylmalate dehydrogenase: IMD1.
- 4-Methyl-2-oxopentanoate <=> L-Leucine. L-Leucine + 2-Oxoglutarate <=> 4-Methyl-2-oxopentanoate + L-Glutamate (R01090, EC 2.6.1.42). Catalysed by branched-chain amino acid aminotransferase: BCAT-1, BCAT-2, BCAT7, AT1G50110, BCAT3, ATBCAT-5.
- 4-Methyl-2-oxopentanoate => 3-Methylbutanoyl-CoA. 4-Methyl-2-oxopentanoate + CoA + NAD+ <=> 3-Methylbutanoyl-CoA + CO2 + NADH + H+ (R01651, EC 1.2.1.25). Catalysed by 2-oxoisovalerate dehydrogenase E1 component subunit alpha: AT1G21400, AT5G09300, AT5G34780; 2-oxoisovalerate dehydrogenase E1 component subunit beta: BCDH_BETA1, DIN4; dihydrolipoyl dehydrogenase: mtLPD1, LPD1, mtLPD2, AT4G16155; 2-oxoisovalerate dehydrogenase E2 component (dihydrolipoyl transacylase): BCE2.
- L-Alanine <=> Pyruvate. L-Alanine + Glyoxylate <=> Pyruvate + Glycine (R00369, EC 2.6.1.44). Catalysed by alanine-glyoxylate transaminase / (R)-3-amino-2-methylpropionate-pyruvate transaminase: AGT3, PYD4, AGT2; alanine-glyoxylate transaminase / serine-glyoxylate transaminase / serine-pyruvate transaminase: AGT (AT2G13360); glutamate--glyoxylate aminotransferase: GGT1, AOAT2.
- Indole-3-acetaldehyde oxime => S-(Indolylmethylthiohydroximoyl)-L-cysteine. Indole-3-acetaldehyde oxime + L-Cysteine + NADPH + Oxygen + H+ <=> S-(Indolylmethylthiohydroximoyl)-L-cysteine + NADP+ + 2 H2O (R08168, EC 1.14.14.45). Catalysed by aromatic aldoxime N-monooxygenase: CYP83B1 (AT4G31500).
- S-(Indolylmethylthiohydroximoyl)-L-cysteine => Indolylmethylthiohydroximate. S-(Indolylmethylthiohydroximoyl)-L-cysteine + H2O <=> Indolylmethylthiohydroximate + Pyruvate + Ammonia (R08170, EC 4.4.1.-). Catalysed by S-alkyl-thiohydroximate lyase SUR1: SUR1 (AT2G20610).
- 4-Methylthio-2-oxobutanoic acid <=> L-Methionine. L-Methionine + 2-Oxo acid <=> 4-Methylthio-2-oxobutanoic acid + L-Amino acid (R08618, EC 2.6.1.88). Catalysed by methionine transaminase: BCAT4 (AT3G19710).
- 4-Methylthio-2-oxobutanoic acid => 2-(2'-Methylthio)ethylmalic acid. 4-Methylthio-2-oxobutanoic acid + Acetyl-CoA + H2O <=> 2-(2'-Methylthio)ethylmalic acid + CoA (R08619, EC 2.3.3.17). Catalysed by methylthioalkylmalate synthase 1: MAM1 (AT5G23010); methylthioalkylmalate synthase 3: IMS2 (AT5G23020).
- 2-(2'-Methylthio)ethylmalic acid <=> 3-(2'-Methylthio)ethylmalic acid (R08620, EC 4.2.1.170). Catalysed by 3-isopropylmalate/(R)-2-methylmalate dehydratase large subunit: IIL1; 3-isopropylmalate/methylthioalkylmalate dehydratase small subunit: IPMI2, IPMI1.
- 3-(2'-Methylthio)ethylmalic acid => 2-Oxo-5-methylthiopentanoic acid. 3-(2'-Methylthio)ethylmalic acid + NAD+ <=> 2-Oxo-5-methylthiopentanoic acid + CO2 + NADH + H+ (R08621, EC 1.1.1.-). Catalysed by 3-isopropylmalate/methylthioalkylmalate dehydrogenase: IMD1.
- Links 2-Oxo-5-methylthiopentanoic acid and Homomethionine. 2-Oxo-5-methylthiopentanoic acid + L-Amino acid <=> Homomethionine + 2-Oxo acid (R08622, EC 2.6.1.-). Catalysed by branched-chain amino acid aminotransferase: BCAT-1, BCAT-2, BCAT7, AT1G50110, BCAT3, ATBCAT-5.
- Homomethionine => 4-Methylthiobutanaldoxime. Homomethionine + 2 [Reduced NADPH---hemoprotein reductase] + 2 Oxygen <=> 4-Methylthiobutanaldoxime + 2 [Oxidized NADPH---hemoprotein reductase] + CO2 + 3 H2O (R08665, EC 1.14.14.42). Catalysed by homomethionine N-monooxygenase: CYP79F1 (AT1G16410).
- 4-Methylthiobutanaldoxime => S-(4-Methylthiobutylthiohydroximoyl)-L-cysteine. 4-Methylthiobutanaldoxime + L-Cysteine + [Reduced NADPH---hemoprotein reductase] + Oxygen <=> S-(4-Methylthiobutylthiohydroximoyl)-L-cysteine + [Oxidized NADPH---hemoprotein reductase] + 2 H2O (R08666, EC 1.14.14.43). Catalysed by (methylthio)alkanaldoxime N-monooxygenase: CYP83A1 (AT4G13770).
- S-(4-Methylthiobutylthiohydroximoyl)-L-cysteine => 4-Methylthiobutylthiohydroximate. S-(4-Methylthiobutylthiohydroximoyl)-L-cysteine + H2O <=> 4-Methylthiobutylthiohydroximate + Pyruvate + Ammonia (R08667, EC 4.4.1.-). Catalysed by S-alkyl-thiohydroximate lyase SUR1: SUR1.
- 4-Methylthiobutylthiohydroximate => 3-Methylthiopropyl-desulfoglucosinolate. 4-Methylthiobutylthiohydroximate + UDP-glucose <=> 3-Methylthiopropyl-desulfoglucosinolate + UDP (R08668, EC 2.4.1.195). Catalysed by N-hydroxythioamide S-beta-glucosyltransferase: UGT74B1.
- Links 3-Methylthiopropyl-desulfoglucosinolate and Glucoiberverin. 3-Methylthiopropyl-desulfoglucosinolate + 3'-Phosphoadenylyl sulfate <=> Glucoiberverin + Adenosine 3',5'-bisphosphate (R08669, EC 2.8.2.-). Catalysed by aromatic desulfoglucosinolate sulfotransferase: SOT16.
- 2-Oxo-5-methylthiopentanoic acid => 2-(3'-Methylthio)propylmalic acid. 2-Oxo-5-methylthiopentanoic acid + Acetyl-CoA + H2O <=> 2-(3'-Methylthio)propylmalic acid + CoA (R08623, EC 2.3.3.17). Catalysed by methylthioalkylmalate synthase 1: MAM1; methylthioalkylmalate synthase 3: IMS2.
- 2-(3'-Methylthio)propylmalic acid <=> 3-(3'-Methylthio)propylmalic acid (R08624, EC 4.2.1.170). Catalysed by 3-isopropylmalate/(R)-2-methylmalate dehydratase large subunit: IIL1; 3-isopropylmalate/methylthioalkylmalate dehydratase small subunit: IPMI2, IPMI1.
- Links 3-(3'-Methylthio)propylmalic acid and 2-Oxo-6-methylthiohexanoic acid. 3-(3'-Methylthio)propylmalic acid + NAD+ <=> 2-Oxo-6-methylthiohexanoic acid + CO2 + NADH + H+ (R08625, EC 1.1.1.-). Catalysed by 3-isopropylmalate/methylthioalkylmalate dehydrogenase: IMD1.
- Links 2-Oxo-6-methylthiohexanoic acid and Dihomomethionine. 2-Oxo-6-methylthiohexanoic acid + L-Amino acid <=> Dihomomethionine + 2-Oxo acid (R08626, EC 2.6.1.-). Catalysed by branched-chain amino acid aminotransferase: BCAT-1, BCAT-2, BCAT7, AT1G50110, BCAT3, ATBCAT-5.
- Dihomomethionine => 5-Methylthiopentanaldoxime. Dihomomethionine + 2 [Reduced NADPH---hemoprotein reductase] + 2 Oxygen <=> 5-Methylthiopentanaldoxime + 2 [Oxidized NADPH---hemoprotein reductase] + CO2 + 3 H2O (R08670, EC 1.14.14.42). Catalysed by homomethionine N-monooxygenase: CYP79F1.
- 2-Oxo-6-methylthiohexanoic acid => 2-(4'-Methylthio)butylmalic acid. 2-Oxo-6-methylthiohexanoic acid + Acetyl-CoA + H2O <=> 2-(4'-Methylthio)butylmalic acid + CoA (R08627, EC 2.3.3.17). Catalysed by methylthioalkylmalate synthase 3: IMS2.
- 2-(4'-Methylthio)butylmalic acid <=> 3-(4'-Methylthio)butylmalic acid (R08628, EC 4.2.1.170). Catalysed by 3-isopropylmalate/(R)-2-methylmalate dehydratase large subunit: IIL1; 3-isopropylmalate/methylthioalkylmalate dehydratase small subunit: IPMI2, IPMI1.
- 3-(4'-Methylthio)butylmalic acid => 2-Oxo-7-methylthioheptanoic acid. 3-(4'-Methylthio)butylmalic acid + NAD+ <=> 2-Oxo-7-methylthioheptanoic acid + CO2 + NADH + H+ (R08629, EC 1.1.1.-). Catalysed by 3-isopropylmalate/methylthioalkylmalate dehydrogenase: IMD1.
- Trihomomethionine => 6-Methylthiohexanaldoxime. Trihomomethionine + 2 [Reduced NADPH---hemoprotein reductase] + 2 Oxygen <=> 6-Methylthiohexanaldoxime + 2 [Oxidized NADPH---hemoprotein reductase] + CO2 + 3 H2O (R08672, EC 1.14.14.42). Catalysed by homomethionine N-monooxygenase: CYP79F1.
- 2-Oxo-7-methylthioheptanoic acid => 2-(5'-Methylthio)pentylmalic acid. 2-Oxo-7-methylthioheptanoic acid + Acetyl-CoA + H2O <=> 2-(5'-Methylthio)pentylmalic acid + CoA (R08631, EC 2.3.3.17). Catalysed by methylthioalkylmalate synthase 3: IMS2.
- 2-(5'-Methylthio)pentylmalic acid <=> 3-(5'-Methylthio)pentylmalic acid (R08634, EC 4.2.1.170). Catalysed by 3-isopropylmalate/(R)-2-methylmalate dehydratase large subunit: IIL1; 3-isopropylmalate/methylthioalkylmalate dehydratase small subunit: IPMI2, IPMI1.
- 3-(5'-Methylthio)pentylmalic acid => 2-Oxo-8-methylthiooctanoic acid. 3-(5'-Methylthio)pentylmalic acid + NAD+ <=> 2-Oxo-8-methylthiooctanoic acid + CO2 + NADH + H+ (R08636, EC 1.1.1.-). Catalysed by 3-isopropylmalate/methylthioalkylmalate dehydrogenase: IMD1.
- Tetrahomomethionine => 7-Methylthioheptanaldoxime. Tetrahomomethionine + 2 [Reduced NADPH---hemoprotein reductase] + 2 Oxygen <=> 7-Methylthioheptanaldoxime + 2 [Oxidized NADPH---hemoprotein reductase] + CO2 + 3 H2O (R08673, EC 1.14.14.42). Catalysed by homomethionine N-monooxygenase: CYP79F1.
- 2-Oxo-8-methylthiooctanoic acid => 2-(6'-Methylthio)hexylmalic acid. 2-Oxo-8-methylthiooctanoic acid + Acetyl-CoA + H2O <=> 2-(6'-Methylthio)hexylmalic acid + CoA (R08640, EC 2.3.3.17). Catalysed by methylthioalkylmalate synthase 3: IMS2.
- 2-(6'-Methylthio)hexylmalic acid <=> 3-(6'-Methylthio)hexylmalic acid (R08641, EC 4.2.1.170). Catalysed by 3-isopropylmalate/(R)-2-methylmalate dehydratase large subunit: IIL1; 3-isopropylmalate/methylthioalkylmalate dehydratase small subunit: IPMI2, IPMI1.
- 3-(6'-Methylthio)hexylmalic acid => 2-Oxo-9-methylthiononanoic acid. 3-(6'-Methylthio)hexylmalic acid + NAD+ <=> 2-Oxo-9-methylthiononanoic acid + CO2 + NADH + H+ (R08642, EC 1.1.1.-). Catalysed by 3-isopropylmalate/methylthioalkylmalate dehydrogenase: IMD1.
- Pentahomomethionine => 8-Methylthiooctanaldoxime. Pentahomomethionine + 2 [Reduced NADPH---hemoprotein reductase] + 2 Oxygen <=> 8-Methylthiooctanaldoxime + 2 [Oxidized NADPH---hemoprotein reductase] + CO2 + 3 H2O (R08674, EC 1.14.14.42). Catalysed by homomethionine N-monooxygenase: CYP79F1; homomethionine N-monooxygenase: CYP79F2 (AT1G16400).
- 2-Oxo-9-methylthiononanoic acid => 2-(7'-Methylthio)heptylmalic acid. 2-Oxo-9-methylthiononanoic acid + Acetyl-CoA + H2O <=> 2-(7'-Methylthio)heptylmalic acid + CoA (R08644, EC 2.3.3.17). Catalysed by methylthioalkylmalate synthase 3: IMS2.
- 2-(7'-Methylthio)heptylmalic acid <=> 3-(7'-Methylthio)heptylmalic acid (R08645, EC 4.2.1.170). Catalysed by 3-isopropylmalate/(R)-2-methylmalate dehydratase large subunit: IIL1; 3-isopropylmalate/methylthioalkylmalate dehydratase small subunit: IPMI2, IPMI1.
- 3-(7'-Methylthio)heptylmalic acid => 2-Oxo-10-methylthiodecanoic acid. 3-(7'-Methylthio)heptylmalic acid + NAD+ <=> 2-Oxo-10-methylthiodecanoic acid + CO2 + NADH + H+ (R08646, EC 1.1.1.-). Catalysed by 3-isopropylmalate/methylthioalkylmalate dehydrogenase: IMD1.
- Hexahomomethionine => 9-Methylthiononanaldoxime. Hexahomomethionine + 2 [Reduced NADPH---hemoprotein reductase] + 2 Oxygen <=> 9-Methylthiononanaldoxime + 2 [Oxidized NADPH---hemoprotein reductase] + CO2 + 3 H2O (R08675, EC 1.14.14.42). Catalysed by homomethionine N-monooxygenase: CYP79F1; homomethionine N-monooxygenase: CYP79F2.
- 4-Methylthiobutyl-desulfoglucosinolate => Glucoerucin. 4-Methylthiobutyl-desulfoglucosinolate + 3'-Phosphoadenylyl sulfate <=> Glucoerucin + Adenosine 3',5'-bisphosphate (R08671, EC 2.8.2.-). Catalysed by aromatic desulfoglucosinolate sulfotransferase: SOT16.
- L-Phenylalanine => (E)-Phenylacetaldoxime. L-Phenylalanine + 2 Oxygen + 2 [Reduced NADPH---hemoprotein reductase] <=> (E)-Phenylacetaldoxime + 2 [Oxidized NADPH---hemoprotein reductase] + CO2 + 3 H2O (R09578, EC 1.14.14.40). Catalysed by phenylalanine N-monooxygenase: CYP79A2 (AT5G05260), CYP79A3P (AT5G35917).
- (E)-Phenylacetaldoxime => S-(Phenylacetothiohydroximoyl)-L-cysteine. (E)-Phenylacetaldoxime + L-Cysteine + NADPH + Oxygen + H+ <=> S-(Phenylacetothiohydroximoyl)-L-cysteine + NADP+ + 2 H2O (R10670, EC 1.14.14.45). Catalysed by aromatic aldoxime N-monooxygenase: CYP83B1.
- S-(Phenylacetothiohydroximoyl)-L-cysteine => Phenylacetothiohydroximate. S-(Phenylacetothiohydroximoyl)-L-cysteine + H2O <=> Phenylacetothiohydroximate + Pyruvate + Ammonia (R08654, EC 4.4.1.-). Catalysed by S-alkyl-thiohydroximate lyase SUR1: SUR1.
- Phenylacetothiohydroximate => Benzyl-desulfoglucosinolate. UDP-glucose + Phenylacetothiohydroximate <=> UDP + Desulfoglucotropeolin (R03213, EC 2.4.1.195). Catalysed by N-hydroxythioamide S-beta-glucosyltransferase: UGT74B1.
- Links Benzyl-desulfoglucosinolate and Glucotropaeolin. 3'-Phosphoadenylyl sulfate + Desulfoglucotropeolin <=> Adenosine 3',5'-bisphosphate + Glucotropaeolin (R03214, EC 2.8.2.24). Catalysed by aromatic desulfoglucosinolate sulfotransferase: SOT16.
- (E)-4-Hydroxyphenylacetaldoxime => S-(Hydroxyphenylacetothiohydroximoyl)-L-cysteine. (E)-4-Hydroxyphenylacetaldehyde oxime + L-Cysteine + NADPH + Oxygen + H+ <=> S-(Hydroxyphenylacetothiohydroximoyl)-L-cysteine + NADP+ + 2 H2O (R10672, EC 1.14.14.45). Catalysed by aromatic aldoxime N-monooxygenase: CYP83B1.
- S-(Hydroxyphenylacetothiohydroximoyl)-L-cysteine => p-Hydroxyphenylacetothiohydroximate. S-(Hydroxyphenylacetothiohydroximoyl)-L-cysteine + H2O <=> p-Hydroxyphenylacetothiohydroximate + Pyruvate + Ammonia (R08660, EC 4.4.1.-). Catalysed by S-alkyl-thiohydroximate lyase SUR1: SUR1.
- p-Hydroxybenzyldesulphoglucosinolate => Sinalbin. p-Hydroxybenzyldesulphoglucosinolate + 3'-Phosphoadenylyl sulfate <=> Sinalbin + Adenosine 3',5'-bisphosphate (R08662, EC 2.8.2.-). Catalysed by aromatic desulfoglucosinolate sulfotransferase: SOT16.

Modules complete in this genome:
- Valine/isoleucine biosynthesis, pyruvate => valine / 2-oxobutanoate => isoleucine (M00019)
- Ornithine biosynthesis, glutamate => ornithine (M00028)
- Glucosinolate biosynthesis, tryptophan => glucobrassicin (M00370)
- Citrate cycle, first carbon oxidation, oxaloacetate => 2-oxoglutarate (M00010)
- Citrate cycle, second carbon oxidation, 2-oxoglutarate => oxaloacetate (M00011)
- Leucine biosynthesis, 2-oxoisovalerate => 2-oxoisocaproate (M00432)
- Pyruvate oxidation, pyruvate => acetyl-CoA (M00307)
